# Cardiolipin Biosynthesis CL(15:0/15:1(9Z)/18:0/24:0) (SMP0010838, PW011696)

Organism: Saccharomyces cerevisiae
Category: Metabolic

## Summary
The biosynthesis of cardiolipin (CL) begins in the endoplasmic reticulum. Glycerone phosphate interacts with an NADPH resulting in the release of NADP and glycerol 3-phosphate. Glycerol 3-phosphate reacts with glycerol-3-phosphate O-acyltransferase resulting in the release of 1-acyl-sn-glycerol 3-phosphate (lysophosphatidic acid or LysoPA). The resulting compound reacts with an acyl-CoA via lysophosphatidate acyltransferase, resulting in the release of a phosphatidic acid (PA or 1,2-diacyl-sn-glycerol 3-phosphate). Phosphatidic acid is transported to the mitochondrial outer membrane. Once in, it gets transported into the mitochondrial inner membrane. The phosphatidic acid reacts with cytidine triphosphate through a phosphatidate cytidyltransferase resulting in the release of a CDP-diacylglycerol (CDP-DG). The resulting compound reacts with a glycerol 3-phosphate through a CDP-diacylglycerol-glycerol-3-phosphate 3-phosphatidyltransferase resulting in the release of cytidine monophosphate and phosphatidylglycerophosphate (PGP). PGP reacts with phosphatidylglycerophosphatase GEP4 resulting in the release of phosphatidylglycerol (PG). PG reacts with a CDP-DG through a cardiolipin synthase resulting in the release of CL and cytidine monophosphate. Cardiolipin remodelling begins with the removal of an acyl chain to form 1-monolysocardiolipin (1-MLCL) via the lipase Cld1p. This is followed by the enzyme Taz1p transferring an acyl chain from a phospholipid (e.g. phosphatidylcholine) to reform cardiolipin.

## Steps
1. Hydrogen Ion + Glycerone phosphate + NADPH => NADP + Glycerol 3-phosphate
2. (2E)-Hexadecenoyl-CoA + Glycerol 3-phosphate => Coenzyme A + 1-palmitoylglycerol 3-phosphate; catalyst: Glycerol-3-phosphate O-acyltransferase (GPT2, SCT1)
3. Palmityl-CoA + 1-palmitoylglycerol 3-phosphate => Coenzyme A + PA(15:0/15:1(9Z)); catalyst: oleoyl-CoA: lysophosphatidate acyltransferase (LOA1, ALE1, TGL4, SLC1, TGL5)
4. Transport: PA(15:0/15:1(9Z)) [Mitochondrial Outer Membrane] => PA(15:0/15:1(9Z)) [Inner Membrane]; transporter: Ups1/Mdm35p heterodimer (UPS1, MDM35)
5. Transport: PA(15:0/15:1(9Z)) [Endoplasmic Reticulum] => PA(15:0/15:1(9Z)) [Mitochondrial Outer Membrane]; transporter: ERMES COMPLEX (MMM1, MDM12, MDM10, MDM34)
6. PA(15:0/15:1(9Z)) + Cytidine triphosphate + Hydrogen Ion => CDP-DG(15:0/15:1(9Z)) + Pyrophosphate; catalyst: Phosphatidate cytidylyltransferase (CDS1, TAM41); EC 2.7.7.41
7. CDP-DG(15:0/15:1(9Z)) + Glycerol 3-phosphate => PGP(15:0/15:1(9Z)) + Cytidine monophosphate + Hydrogen Ion; catalyst: CDP-diacylglycerol--glycerol-3-phosphate 3-phosphatidyltransferase (PGS1); EC 2.7.8.5
8. PGP(15:0/15:1(9Z)) + Water => PG(15:0/15:1(9Z)) + Phosphate; catalyst: Phosphatidylglycerophosphatase GEP4, mitochondrial (GEP4); EC 3.1.3.27
9. PG(15:0/15:1(9Z)) + CDP-DG(18:0/24:0) => Cytidine monophosphate + CL(15:0/15:1(9Z)/18:0/24:0) + Hydrogen Ion; catalyst: Cardiolipin synthase (CMP-forming) (CRD1); EC 2.7.8.41
10. CL(15:0/15:1(9Z)/18:0/24:0) => CL(15:0/15:1(9Z)/18:0/24:0) (the change is not specified)
11. CL(15:0/15:1(9Z)/18:0/24:0) => 1-MLCL(0:0/16:0/16:0/16:0); catalyst: lipase Cldp1 (CENPK1137D_3078)
12. 1-MLCL(0:0/16:0/16:0/16:0) => 2-MLCL(16:0/16:0/16:0/0:0)
13. 2-MLCL(16:0/16:0/16:0/0:0) => 2-MLCL(16:0/16:0/16:0/0:0) (the change is not specified)
14. 2-MLCL(16:0/16:0/16:0/0:0) => CL(15:0/15:1(9Z)/18:0/24:0); catalyst: transacylase Taz1p (CENPK1137D_1833)

## Proteins
Glycerol-3-phosphate O-acyltransferase 2 (GPT2, P36148); Glycerol-3-phosphate O-acyltransferase 1 (SCT1, P32784); acyl-CoA:lyso-phospholipid acyltransferase (ALE1, Q08548); Probable 1-acyl-sn-glycerol-3-phosphate acyltransferase (SLC1, P33333); Lipase 4 (TGL4, P36165); Lysophosphatidic acid:oleoyl-CoA acyltransferase 1 (LOA1, Q06508); Lipase 5 (TGL5, Q12043); CDP-diacylglycerol--glycerol-3-phosphate 3-phosphatidyltransferase (PGS1, P25578); Phosphatidate cytidylyltransferase, mitochondrial (TAM41, P53230); Phosphatidylglycerophosphatase GEP4, mitochondrial (GEP4, P38812); Protein UPS1, mitochondrial (UPS1, Q05776); Mitochondrial distribution and morphology protein 34 (MDM34, P53083); Phosphatidate cytidylyltransferase (CDS1, P38221); Mitochondrial distribution and morphology protein 35 (MDM35, O60200); Maintenance of mitochondrial morphology protein 1 (MMM1, P41800); Mitochondrial distribution and morphology protein 10 (MDM10, P18409); Mitochondrial distribution and morphology protein 12 (MDM12, Q92328); Cardiolipin synthase (CMP-forming) (CRD1, Q07560); lipase Cldp1 (CENPK1137D_3078, N1P9W4); transacylase Taz1p (CENPK1137D_1833, N1NWI7)

## Metabolites
(2E)-Hexadecenoyl-CoA; 1-MLCL(0:0/16:0/16:0/16:0); 1-palmitoylglycerol 3-phosphate; 2-MLCL(16:0/16:0/16:0/0:0); CDP-DG(15:0/15:1(9Z)); CDP-DG(18:0/24:0); CL(15:0/15:1(9Z)/18:0/24:0); Coenzyme A; Cytidine monophosphate; Cytidine triphosphate; Glycerol 3-phosphate; Glycerone phosphate; Hydrogen Ion; NADP; NADPH; PA(15:0/15:1(9Z)); PG(15:0/15:1(9Z)); PGP(15:0/15:1(9Z)); Palmityl-CoA; Phosphate; Pyrophosphate; Water